# Lipopolysaccharide biosynthesis - Synechocystis sp. IPPAS B-1465
KEGG pathway syo00540
Organism: Synechocystis sp. IPPAS B-1465 (Prokaryotes > Bacteria > Cyanobacteriota > Synechocystis)
Genes are placed on KEGG's reference pathway by orthology. The organism may not use every step.
Class: Metabolism > Glycan biosynthesis and metabolism

Lipopolysaccharide (LPS) is the major component of the outer membrane of Gram-negative bacteria consisting of three domains: a hydrophobic anchor called lipid A, a non-repeating core oligosaccharide (OS) and a repetitive glycan polymer called O-antigen or O-polysaccharide (O-PS). The enzymes for the biosynthesis of lipid A are well conserved among Gram-negative bacterial species. The core OS connecting lipid A with O-antigen is divided into inner and outer parts. Five core types, K-12 and R1-R4, are identified in Escherichia coli, with the common inner part composed of Kdo (ketodeoxyoctulosonic acid) and Hep (heptose) residues and the outer part made of various sugar residues. O-antigen is the most variable part used for serotyping of pathogenic Escherichia coli, where about 170 types are known. All three domains are involved in toxicity, pathogenicity, antimicrobial resistance and other activities.

Reactions
- UDP-N-acetyl-alpha-D-glucosamine => UDP-3-O-(3-hydroxytetradecanoyl)-N-acetylglucosamine. (3R)-3-Hydroxytetradecanoyl-[acyl-carrier protein] + UDP-N-acetyl-alpha-D-glucosamine <=> Acyl-carrier protein + UDP-3-O-(3-hydroxytetradecanoyl)-N-acetylglucosamine (R04567, EC 2.3.1.129). Catalysed by UDP-N-acetylglucosamine acyltransferase: C7I86_12695.
- UDP-3-O-(3-hydroxytetradecanoyl)-N-acetylglucosamine => UDP-3-O-(3-hydroxytetradecanoyl)-D-glucosamine. UDP-3-O-(3-hydroxytetradecanoyl)-N-acetylglucosamine + H2O <=> UDP-3-O-(3-hydroxytetradecanoyl)-D-glucosamine + Acetate (R04587, EC 3.5.1.108). Catalysed by UDP-3-O-[3-hydroxymyristoyl] N-acetylglucosamine deacetylase: C7I86_02240.
- UDP-3-O-(3-hydroxytetradecanoyl)-D-glucosamine => UDP-2,3-bis(3-hydroxytetradecanoyl)glucosamine. UDP-3-O-(3-hydroxytetradecanoyl)-D-glucosamine + (3R)-3-Hydroxytetradecanoyl-[acyl-carrier protein] <=> UDP-2,3-bis(3-hydroxytetradecanoyl)glucosamine + Acyl-carrier protein (R04550, EC 2.3.1.191). Catalysed by UDP-3-O-[3-hydroxymyristoyl] glucosamine N-acyltransferase: lpxD (C7I86_11260).
- UDP-2,3-bis(3-hydroxytetradecanoyl)glucosamine + Lipid X => Lipid A disaccharide. UDP-2,3-bis(3-hydroxytetradecanoyl)glucosamine + Lipid X <=> UDP + Lipid A disaccharide (R04606, EC 2.4.1.182). Catalysed by lipid-A-disaccharide synthase: lpxB (C7I86_11655).
